# Purine metabolism - Methanosarcina barkeri Fusaro
KEGG pathway mba00230
Organism: Methanosarcina barkeri Fusaro (Prokaryotes > Archaea > Methanobacteriota > Methanosarcina)
Derived from the reference map by orthology, which does not show that the pathway is active here.
Class: Metabolism > Nucleotide metabolism

[Adenine ribonucleotide biosynthesis, IMP => ADP,ATP (module M00049, complete in this genome)]
(1) IMP => N6-(1,2-Dicarboxyethyl)-AMP. GTP + IMP + L-Aspartate <=> GDP + Orthophosphate + N6-(1,2-Dicarboxyethyl)-AMP (R01135, EC 6.3.4.4). Catalysed by adenylosuccinate synthase: Mbar_A0403.
(2) N6-(1,2-Dicarboxyethyl)-AMP => AMP. N6-(1,2-Dicarboxyethyl)-AMP <=> Fumarate + AMP (R01083, EC 4.3.2.2). Catalysed by adenylosuccinate lyase: Mbar_A0673.
(3) AMP <=> ADP. ATP + AMP <=> 2 ADP (R00127, EC 2.7.4.3). Catalysed by adenylate kinase: Mbar_A0086; adenylate kinase: Mbar_A0258.
(4) ADP <=> ATP. ATP + NDP <=> ADP + Nucleoside triphosphate (R00331, EC 2.7.4.6). Catalysed by nucleoside-diphosphate kinase: Mbar_A3385.

[De novo purine biosynthesis, PRPP + glutamine => IMP (module M00048, partly present)]
(1) 5-Phospho-alpha-D-ribose 1-diphosphate + L-Glutamine => 5-Phosphoribosylamine. 5-Phosphoribosylamine + Diphosphate + L-Glutamate <=> L-Glutamine + 5-Phospho-alpha-D-ribose 1-diphosphate + H2O (R01072, EC 2.4.2.14). Catalysed by amidophosphoribosyltransferase: Mbar_A3498.
(2) 5-Phosphoribosylamine => 5'-Phosphoribosylglycinamide. ATP + 5-Phosphoribosylamine + Glycine <=> ADP + Orthophosphate + 5'-Phosphoribosylglycinamide (R04144, EC 6.3.4.13). Catalysed by phosphoribosylamine---glycine ligase: Mbar_A3513.
(3) 5'-Phosphoribosylglycinamide => 5'-Phosphoribosyl-N-formylglycinamide. 10-Formyltetrahydrofolate + 5'-Phosphoribosylglycinamide <=> Tetrahydrofolate + 5'-Phosphoribosyl-N-formylglycinamide (R04325, EC 2.1.2.2). Catalysed by phosphoribosylglycinamide formyltransferase 1: Mbar_A1295, Mbar_A2317.
(4) 5'-Phosphoribosyl-N-formylglycinamide => 2-(Formamido)-N1-(5'-phosphoribosyl)acetamidine. ATP + 5'-Phosphoribosyl-N-formylglycinamide + L-Glutamine + H2O <=> ADP + Orthophosphate + 2-(Formamido)-N1-(5'-phosphoribosyl)acetamidine + L-Glutamate (R04463, EC 6.3.5.3). Catalysed by phosphoribosylformylglycinamidine synthase subunit PurS: Mbar_A2756; phosphoribosylformylglycinamidine synthase subunit PurQ / glutaminase: Mbar_A2755; phosphoribosylformylglycinamidine synthase subunit PurL: Mbar_A0536.
(5) 2-(Formamido)-N1-(5'-phosphoribosyl)acetamidine => Aminoimidazole ribotide. ATP + 2-(Formamido)-N1-(5'-phosphoribosyl)acetamidine <=> ADP + Orthophosphate + Aminoimidazole ribotide (R04208, EC 6.3.3.1). Catalysed by phosphoribosylformylglycinamidine cyclo-ligase: Mbar_A0862.
(6) Aminoimidazole ribotide => 5-Carboxyamino-1-(5-phospho-D-ribosyl)imidazole. Reaction R07404. No gene is listed for this step.
(7) 5-Carboxyamino-1-(5-phospho-D-ribosyl)imidazole <=> 1-(5-Phospho-D-ribosyl)-5-amino-4-imidazolecarboxylate (R07405, EC 5.4.99.18). Catalysed by 5-(carboxyamino)imidazole ribonucleotide mutase: Mbar_A3125.
(8) 1-(5-Phospho-D-ribosyl)-5-amino-4-imidazolecarboxylate <=> 1-(5'-Phosphoribosyl)-5-amino-4-(N-succinocarboxamide)-imidazole. ATP + 1-(5-Phospho-D-ribosyl)-5-amino-4-imidazolecarboxylate + L-Aspartate <=> ADP + Orthophosphate + 1-(5'-Phosphoribosyl)-5-amino-4-(N-succinocarboxamide)-imidazole (R04591, EC 6.3.2.6). Catalysed by phosphoribosylaminoimidazole-succinocarboxamide synthase: Mbar_A0531.
(9) 1-(5'-Phosphoribosyl)-5-amino-4-(N-succinocarboxamide)-imidazole <=> 1-(5'-Phosphoribosyl)-5-amino-4-imidazolecarboxamide. 1-(5'-Phosphoribosyl)-5-amino-4-(N-succinocarboxamide)-imidazole <=> Fumarate + 1-(5'-Phosphoribosyl)-5-amino-4-imidazolecarboxamide (R04559, EC 4.3.2.2). Catalysed by adenylosuccinate lyase: Mbar_A0673.
(10) 1-(5'-Phosphoribosyl)-5-amino-4-imidazolecarboxamide => 1-(5'-Phosphoribosyl)-5-formamido-4-imidazolecarboxamide. 10-Formyltetrahydrofolate + 1-(5'-Phosphoribosyl)-5-amino-4-imidazolecarboxamide <=> Tetrahydrofolate + 1-(5'-Phosphoribosyl)-5-formamido-4-imidazolecarboxamide (R04560, EC 2.1.2.3). Catalysed by phosphoribosylaminoimidazolecarboxamide formyltransferase / IMP cyclohydrolase: Mbar_A0571. Alternatively: Formate + ATP + 1-(5'-Phosphoribosyl)-5-amino-4-imidazolecarboxamide <=> ADP + Orthophosphate + 1-(5'-Phosphoribosyl)-5-formamido-4-imidazolecarboxamide (R06975, EC 6.3.4.23). Catalysed by 5-formaminoimidazole-4-carboxamide-1-(beta)-D-ribofuranosyl 5'-monophosphate synthetase: Mbar_A0288, Mbar_A1334.
(11) 1-(5'-Phosphoribosyl)-5-formamido-4-imidazolecarboxamide <=> IMP. IMP + H2O <=> 1-(5'-Phosphoribosyl)-5-formamido-4-imidazolecarboxamide (R01127, EC 3.5.4.10). Catalysed by phosphoribosylaminoimidazolecarboxamide formyltransferase / IMP cyclohydrolase: Mbar_A0571.

[Deoxyribonucleotide biosynthesis, ADP/GDP/CDP/UDP => dATP/dGTP/dCTP/dUTP (module M00053, partly present)]
(1) ADP => dADP. dADP + Thioredoxin disulfide + H2O <=> Thioredoxin + ADP (R02017, EC 1.17.4.1). Catalysed by ribonucleoside-diphosphate reductase alpha chain: Mbar_A3615.
(2) dADP <=> dATP. ATP + dADP <=> ADP + dATP (R01137, EC 2.7.4.6). Catalysed by nucleoside-diphosphate kinase: Mbar_A3385.
(3) New starting compound: GDP => dGDP. dGDP + Thioredoxin disulfide + H2O <=> GDP + Thioredoxin (R02019, EC 1.17.4.1). Catalysed by ribonucleoside-diphosphate reductase alpha chain: Mbar_A3615.
(4) dGDP <=> dGTP. ATP + dGDP <=> ADP + dGTP (R01857, EC 2.7.4.6). Catalysed by nucleoside-diphosphate kinase: Mbar_A3385.
(5) New starting compound: CDP => dCDP. dCDP + Thioredoxin disulfide + H2O <=> Thioredoxin + CDP (R02024, EC 1.17.4.1). Catalysed by ribonucleoside-diphosphate reductase alpha chain: Mbar_A3615.
(6) dCDP => dCTP. ATP + dCDP <=> ADP + dCTP (R02326, EC 2.7.4.6). Catalysed by nucleoside-diphosphate kinase: Mbar_A3385.
(7) New starting compound: UDP => dUDP. dUDP + Thioredoxin disulfide + H2O <=> Thioredoxin + UDP (R02018, EC 1.17.4.1). Catalysed by ribonucleoside-diphosphate reductase alpha chain: Mbar_A3615.
(8) dUDP => dUTP. ATP + dUDP <=> ADP + dUTP (R02331, EC 2.7.4.6). Catalysed by nucleoside-diphosphate kinase: Mbar_A3385.

[Guanine ribonucleotide biosynthesis, IMP => GDP,GTP (module M00050, partly present)]
(1) IMP => Xanthosine 5'-phosphate. Reaction R01130. No gene is listed for this step.
(2) Xanthosine 5'-phosphate => GMP. ATP + Xanthosine 5'-phosphate + Ammonia <=> AMP + Diphosphate + GMP (R01230, EC 6.3.5.2). Catalysed by GMP synthase (glutamine-hydrolysing): Mbar_A0919, Mbar_A1178. Alternatively: ATP + Xanthosine 5'-phosphate + L-Glutamine + H2O <=> AMP + Diphosphate + GMP + L-Glutamate (R01231, EC 6.3.5.2). Catalysed by GMP synthase (glutamine-hydrolysing): Mbar_A0919, Mbar_A1178.
(3) GMP <=> GDP. Reaction R00332. No gene is listed for this step.
(4) GDP <=> GTP. ATP + GDP <=> ADP + GTP (R00330, EC 2.7.4.6). Catalysed by nucleoside-diphosphate kinase: Mbar_A3385.

[Guanine ribonucleotide degradation, GMP => Urate (module M00959, partly present)]
(1) GMP => Guanosine. GMP + H2O <=> Guanosine + Orthophosphate (R01227, EC 3.1.3.5). Catalysed by 5'/3'-nucleotidase: Mbar_A1192.
(2) Guanosine <=> Guanine. Reaction R02147. No gene is listed for this step.
(3) Guanine => Xanthine. Guanine + H2O <=> Xanthine + Ammonia (R01676, EC 3.5.4.3). Catalysed by guanine deaminase: Mbar_A3057.
(4) Xanthine => Urate. Reaction R02103 or R02107. No gene is listed for this step.

[Further reactions]
IMP => Inosine. IMP + H2O <=> Inosine + Orthophosphate (R01126, EC 3.1.3.5). Catalysed by 5'/3'-nucleotidase: Mbar_A1192.
AMP => Adenosine. AMP + H2O <=> Adenosine + Orthophosphate (R00183, EC 3.1.3.5). Catalysed by 5'/3'-nucleotidase: Mbar_A1192.
D-Ribose 5-phosphate => 5-Phospho-alpha-D-ribose 1-diphosphate. ATP + D-Ribose 5-phosphate <=> AMP + 5-Phospho-alpha-D-ribose 1-diphosphate (R01049, EC 2.7.6.1). Catalysed by ribose-phosphate pyrophosphokinase: Mbar_A0363.
1-(5'-Phosphoribosyl)-5-amino-4-imidazolecarboxamide <=> 5-Amino-4-imidazolecarboxyamide. 1-(5'-Phosphoribosyl)-5-amino-4-imidazolecarboxamide + Diphosphate <=> 5-Amino-4-imidazolecarboxyamide + 5-Phospho-alpha-D-ribose 1-diphosphate (R04378, EC 2.4.2.7). Catalysed by adenine phosphoribosyltransferase: Mbar_A1633.
Adenine => Hypoxanthine. Adenine + H2O <=> Hypoxanthine + Ammonia (R01244, EC 3.5.4.2). Catalysed by adenine deaminase: Mbar_A3342.
dAMP <=> dADP. ATP + dAMP <=> ADP + dADP (R01547, EC 2.7.4.3). Catalysed by adenylate kinase: Mbar_A0086; adenylate kinase: Mbar_A0258.
dAMP <=> Deoxyadenosine. dAMP + H2O <=> Deoxyadenosine + Orthophosphate (R02088, EC 3.1.3.5). Catalysed by 5'/3'-nucleotidase: Mbar_A1192.
AMP <=> Adenine. AMP + Diphosphate <=> Adenine + 5-Phospho-alpha-D-ribose 1-diphosphate (R00190, EC 2.4.2.7). Catalysed by adenine phosphoribosyltransferase: Mbar_A1633.
AMP => Adenine. AMP + Orthophosphate <=> Adenine + D-Ribose 1,5-bisphosphate (R10836, EC 2.4.2.57). Catalysed by AMP phosphorylase: Mbar_A3188.
Inosine <=> IMP. ATP + Inosine <=> ADP + IMP (R01131, EC 2.7.1.73). Catalysed by nucleoside kinase: Mbar_A2903.
Xanthosine 5'-phosphate => Xanthosine. Xanthosine 5'-phosphate + H2O <=> Xanthosine + Orthophosphate (R02719, EC 3.1.3.5). Catalysed by 5'/3'-nucleotidase: Mbar_A1192.
ATP => ADP. ATP + H2O <=> ADP + Orthophosphate (R00086, EC 3.6.1.15). Catalysed by nucleoside-triphosphatase: Mbar_A3054.
ATP => 3',5'-Cyclic AMP. ATP <=> 3',5'-Cyclic AMP + Diphosphate (R00089, EC 4.6.1.1). Catalysed by adenylate cyclase, class 2: Mbar_A0548.
ATP => dATP. ATP + Formate <=> dATP + CO2 + H2O (R11634, EC 1.1.98.6). Catalysed by ribonucleoside-triphosphate reductase (formate): Mbar_A1037.
GMP <=> Guanosine. ATP + Guanosine <=> ADP + GMP (R01228, EC 2.7.1.73). Catalysed by nucleoside kinase: Mbar_A2903.
dGTP => dGMP. dGTP + H2O <=> dGMP + Diphosphate (R01855, EC 3.6.1.-). Catalysed by XTP/dITP diphosphohydrolase: Mbar_A0278.
dGMP <=> Deoxyguanosine. dGMP + H2O <=> Deoxyguanosine + Orthophosphate (R01968, EC 3.1.3.5). Catalysed by 5'/3'-nucleotidase: Mbar_A1192.
N6-Succino-2-amino-2'-deoxyadenylate => dZMP. N6-Succino-2-amino-2'-deoxyadenylate <=> dZMP + Fumarate (R12851, EC 4.3.2.2). Catalysed by adenylosuccinate lyase: Mbar_A0673.
dZDP => dZTP. dZDP + ATP <=> dZTP + ADP (R12853, EC 2.7.4.6). Catalysed by nucleoside-diphosphate kinase: Mbar_A3385.
Guanosine 3'-diphosphate 5'-triphosphate <=> Guanosine 3',5'-bis(diphosphate). Guanosine 3'-diphosphate 5'-triphosphate + H2O <=> Guanosine 3',5'-bis(diphosphate) + Orthophosphate (R03409, EC 3.6.1.11, 3.6.1.40). Catalysed by exopolyphosphatase / guanosine-5'-triphosphate,3'-diphosphate pyrophosphatase: Mbar_A1198.
GTP => 3',5'-Cyclic GMP. GTP <=> 3',5'-Cyclic GMP + Diphosphate (R00434, EC 4.6.1.1). Catalysed by adenylate cyclase, class 2: Mbar_A0548.
GTP => dGTP. GTP + Formate <=> dGTP + CO2 + H2O (R11633, EC 1.1.98.6). Catalysed by ribonucleoside-triphosphate reductase (formate): Mbar_A1037.
IDP <=> ITP. ATP + IDP <=> ADP + ITP (R00722, EC 2.7.4.6). Catalysed by nucleoside-diphosphate kinase: Mbar_A3385.
ITP => IMP. ITP + H2O <=> IMP + Diphosphate (R00720, EC 3.6.1.66). Catalysed by XTP/dITP diphosphohydrolase: Mbar_A0278.
alpha-D-Ribose 1-phosphate <=> D-Ribose 5-phosphate (R01057, EC 5.4.2.2). Catalysed by phosphomannomutase / phosphoglucomutase: Mbar_A0721, Mbar_A2225.
XTP => Xanthosine 5'-phosphate. XTP + H2O <=> Xanthosine 5'-phosphate + Diphosphate (R02720, EC 3.6.1.66). Catalysed by XTP/dITP diphosphohydrolase: Mbar_A0278.
dIDP <=> dITP. ATP + dIDP <=> ADP + dITP (R03530, EC 2.7.4.6). Catalysed by nucleoside-diphosphate kinase: Mbar_A3385.
dITP => 2'-Deoxyinosine 5'-phosphate. dITP + H2O <=> 2'-Deoxyinosine 5'-phosphate + Diphosphate (R03531, EC 3.6.1.66). Catalysed by XTP/dITP diphosphohydrolase: Mbar_A0278.
3'-AMP => Adenosine. 3'-AMP + H2O <=> Adenosine + Orthophosphate (R01562, EC 3.1.3.6). Catalysed by 5'/3'-nucleotidase: Mbar_A1192.
Guanosine 3'-phosphate => Guanosine. Guanosine 3'-phosphate + H2O <=> Guanosine + Orthophosphate (R02148, EC 3.1.3.6). Catalysed by 5'/3'-nucleotidase: Mbar_A1192.

[Modules complete in this genome]
Adenine ribonucleotide biosynthesis, IMP => ADP,ATP (M00049)
PRPP biosynthesis, ribose-5P => PRPP (M00005)
Pentose bisphosphate pathway (nucleoside degradation), archaea, nucleoside/NMP => 3-PGA/glycerone phosphate (M00968)
